Inositol phosphate metabolism in Listeria monocytogenes serotype 4b str. F2365
Subsystem of 265669.9 (emmamglass/PATHGENN), a genome-scale metabolic model of Listeria monocytogenes serotype 4b str. F2365. It holds 11 reactions and 16 genes.
The model file names no subsystems; reactions are grouped by the subsystem or pathway that their identifiers have in BiGG, VMH, KEGG or MetaCyc, so a group may be only a fragment of its pathway.
Identifiers like lmf:LMOf2365_1083 are KEGG genes, often of other species, which seem to stand in for this genome's matching genes.

1. 1D-myo-Inositol 1-phosphate phosphohydrolase, EC 3.1.3.25
   Inositol 1-phosphate + H2O → L-Inositol + Phosphate  (cytosol)
   Genes: lmf:LMOf2365_1083 or eat:EAT1b_2794

2. 1D-myo-Inositol 4-phosphate phosphohydrolase, EC 3.1.3.25
   Inositol 4-phosphate + H2O → Phosphate + L-Inositol  (cytosol)
   Genes: lmf:LMOf2365_1083 or eat:EAT1b_2794

3. 3D-(3,5/4)-Trihydroxycyclohexane-1,2-Dione Acylhydrolase (Decyclizing), EC 3.7.1.-, 3.7.1.22
   5-Deoxy glucuronic acid + H+ → DKDI + H2O  (cytosol)
   Genes: lmf:LMOf2365_0398

4. Scyllo-Inositol:Nad+ Oxidoreductase, EC 1.1.1.-, 1.1.1.370
   scyllo-Inositol + NAD ⇌ 2-Inosose + NADH + H+  (cytosol)
   Genes: bkw:BkAM31D_22510

5. scyllo-inositol:NADP+ oxidoreductase, EC 1.1.1.-, 1.1.1.371
   NADP + scyllo-Inositol ⇌ NADPH + H+ + 2-Inosose  (cytosol)
   Genes: lmf:LMOf2365_2191 or liv:LIV_1702 or bco:Bcell_0482 or chit:FW415_06790

6. 2,4,6/3,5-Pentahydroxycyclohexanone hydro-lyase, EC 4.2.1.44
   2-Inosose → DKDI + H2O  (cytosol)
   Genes: aalg:AREALGSMS7_04003 or aua:M673_18910 or eav:EH197_20120

7. 2,4,6/3,5-pentahydroxycyclohexanone 2-isomerase, EC 5.3.99.-, 5.3.99.11
   (2R,3R,4S,5S,6R)-2,3,4,5,6-pentahydroxycyclohexanone ⇌ 2-Inosose  (cytosol)
   Genes: bami:KSO_000740

8. ATP:5-dehydro-2-deoxy-D-gluconate 6-phosphotransferase, EC 2.7.1.92
   5-Dehydro-2-deoxy-D-gluconate + ATP ⇌ DKHP + ADP + H+  (cytosol)
   Genes: lmf:LMOf2365_0397

9. 2-Deoxy-5-Keto-D-Gluconic Acid 6-Phosphate Dihydroxyacetone Phosphate-Lyase, EC 4.1.2.29
   DKHP ⇌ Glycerone-phosphate + 3-Oxopropanoate  (cytosol)
   Genes: lmo:lmo2556

10. 5-Deoxy-Glucuranate Isomerase, EC 5.3.1.-
   5-Deoxy glucuronic acid ⇌ DKH  (cytosol)
   Genes: lmf:LMOf2365_0396

11. D-Chiro-Inositol:Nad+ Oxidoreductase, EC 1.1.1.18, 1.1.1.369
   (+)-chiro-inositol + NAD ⇌ (2R,3R,4S,5S,6R)-2,3,4,5,6-pentahydroxycyclohexanone + NADH + H+  (cytosol)
   Genes: rbz:B9057_15570

Genes: lmf:LMOf2365_1083, eat:EAT1b_2794, lmf:LMOf2365_0398, bkw:BkAM31D_22510, lmf:LMOf2365_0397, lmf:LMOf2365_0396, lmf:LMOf2365_2191, liv:LIV_1702, bco:Bcell_0482, chit:FW415_06790, aalg:AREALGSMS7_04003, aua:M673_18910, eav:EH197_20120, bami:KSO_000740, rbz:B9057_15570, lmo:lmo2556